AGORA2 Escherichia coli CB7326: Vitamin B6 metabolism
Organism: Escherichia coli CB7326
15 reactions and 21 genes.

- D-Erythrose 4-phosphate + H2O + NAD+ ⇌ 4-Phospho-D-erythronate + 2 H+ + NADH in the cytosol. Erythrose 4-phosphate dehydrogenase (EC 1.2.1.72), encoded by (ECCB7326_RS12400 or ECCB7326_RS10285) or (ECCB7326_RS19560 or WP_000218480.1). MetaNetX MNXR1822.
- 4-Phospho-D-erythronate + NAD+ ⇌ H+ + NADH + 2-Oxo-3-hydroxy-4-phosphobutanoate in the cytosol. Erythronate 4-phosphate (4per) dehydrogenase (EC 1.1.1.290), encoded by 1005559.3.3090_3.peg. MetaNetX MNXR4160.
- L-glutamate + 2-Oxo-3-hydroxy-4-phosphobutanoate ⇌ 2-Oxoglutarate + O-Phospho-4-hydroxy-L-threonine in the cytosol. O-Phospho-4-hydroxy-L-threonine:2-oxoglutarate aminotransferase (EC 2.6.1.52), encoded by 1005559.3.1032.peg. MetaNetX MNXR32039.
- H2O + O-Phospho-4-hydroxy-L-threonine → 4-Hydroxy-L-threonine + phosphate in the cytosol. 4-Hydroxy-L-threonine synthase (EC 4.2.3.1), encoded by ECCB7326_RS27720 or WP_000781063.1. MetaNetX MNXR239.
- NAD+ + O-Phospho-4-hydroxy-L-threonine ⇌ 2-Amino-3-oxo-4-phosphonooxybutyrate + H+ + NADH in the cytosol. NAD-dependent threonine 4-phosphate dehydrogenase (EC 1.1.1.262), encoded by 1005559.3.34_6.peg. MetaNetX MNXR85368.
- 2-Amino-3-oxo-4-phosphonooxybutyrate + H+ → 3-Amino-2-oxopropyl phosphate + CO2 in the cytosol. 4-hydroxythreonine-4-phosphate dehydrogenase (EC 1.1.1.262), encoded by ECCB7326_RS00180 or WP_000241259.1. MetaNetX MNXR85587.
- 3-Amino-2-oxopropyl phosphate + 1-deoxy-D-xylulose 5-phosphate → 2 H2O + H+ + Pyridoxine 5-phosphate + phosphate in the cytosol. pyridoxine 5-phosphate synthase (EC 2.6.99.2), encoded by 1005559.3.3330.peg. MetaNetX MNXR8716.
- O2 + Pyridoxine 5-phosphate → Hydrogen peroxide + Pyridoxal 5-phosphate in the cytosol. Pyridoxine 5-Phosphate Oxidase (EC 1.4.3.5), encoded by 1005559.3.2160.peg. MetaNetX MNXR4138.
- H2O + Pyridoxal 5-phosphate → phosphate + Pyridoxal in the cytosol. Pyridoxal 5-Phosphate Phosphatase (EC 3.1.3.74), encoded by 1005559.3.821_16.peg. Rhea 20536; KEGG R00173; MetaNetX MNXR103368.
- ATP + Pyridoxal → ADP + H+ + Pyridoxal 5-phosphate in the cytosol. Pyridoxal Kinase (EC 2.7.1.35), encoded by 1005559.3.2158_11.peg or 1005559.3.3181_11.peg. Rhea 10227; KEGG R00174; MetaNetX MNXR103361.
- NAD+ + Pyridoxine 5-phosphate → H+ + NADH + Pyridoxal 5-phosphate in the cytosol. pyridoxine 5-phosphate oxidase (anaerboic (EC 1.4.3.5), no gene assigned.
- NAD+ + O-Phospho-4-hydroxy-L-threonine ⇌ 3-Amino-2-oxopropyl phosphate + CO2 + NADH in the cytosol. 4-(phosphonooxy)threonine:NAD oxidoreductase, encoded by ECCB7326_RS00180 or WP_000241259.1.
- ATP + Pyridoxamine → ADP + H+ + Pyridoxamine 5-phosphate in the cytosol. Pyridoxamine Kinase (EC 2.7.1.35), encoded by (ECCB7326_RS11645 or ECCB7326_RS16965) or (WP_000241671.1 or ECCB7326_RS27715). Rhea 25107; KEGG R02493; MetaNetX MNXR103357.
- H2O + O2 + Pyridoxamine 5-phosphate → Hydrogen peroxide + Ammonium + Pyridoxal 5-phosphate in the cytosol. Pyridoxamine 5-Phosphate Oxidase (EC 1.4.3.5), encoded by ECCB7326_RS11655. MetaNetX MNXR84084.
- ATP + Pyridoxine → ADP + H+ + Pyridoxine 5-phosphate in the cytosol. Pyridoxine Kinase (EC 2.7.1.35), encoded by (ECCB7326_RS16965 or ECCB7326_RS11645) or (ECCB7326_RS27715 or WP_000241671.1). Rhea 25111; KEGG R01909; MetaNetX MNXR103362.

Genes: ECCB7326_RS27720, WP_000781063.1, ECCB7326_RS00180, WP_000241259.1, ECCB7326_RS12400, ECCB7326_RS10285, ECCB7326_RS19560, WP_000218480.1, 1005559.3.1032.peg, 1005559.3.2160.peg, 1005559.3.3330.peg, 1005559.3.3090_3.peg, 1005559.3.34_6.peg, ECCB7326_RS11655, ECCB7326_RS11645, ECCB7326_RS16965, WP_000241671.1, ECCB7326_RS27715, 1005559.3.2158_11.peg, 1005559.3.3181_11.peg, 1005559.3.821_16.peg